Inositol phosphate metabolism in Salmonella enterica subsp enterica serovar Enteritidis str CDC 2010K 1808
Subsystem of AGORA2 Salmonella enterica subsp enterica serovar Enteritidis str CDC 2010K 1808, a genome-scale metabolic model of Salmonella enterica subsp enterica serovar Enteritidis str CDC 2010K 1808, version 2.01. It holds 3 reactions and 1 gene.

- Water + 1D-myo-inositol 1-phosphate(2-) -> myo-inositol + hydrogenphosphate in the cytosol. Myo-Inositol 1-Phosphatase (EC 3.1.3.25), encoded by SEEE1808_RS37660.
- Water + 1D-myo-inositol 3-phosphate(2-) -> myo-inositol + hydrogenphosphate in the cytosol. Myo-Inositol 3-Phosphatase (EC 3.1.3.25), encoded by SEEE1808_RS37660.
- Water + 1D-myo-inositol 4-phosphate(2-) -> myo-inositol + hydrogenphosphate in the cytosol. Myo-Inositol 4-Phosphatase (EC 3.1.3.25), encoded by SEEE1808_RS37660.